One subsystem of pseudomodel (karthik1290/Metrec), a genome-scale metabolic model of Pseudomonas aeruginosa PAO1: 19 reactions and 21 genes.

- D-Fructose 1,6-bisphosphate <-> Dihydroxyacetone phosphate + Glyceraldehyde 3-phosphate in the cytoplasm or cytosol. fructose-bisphosphate aldolase (EC 4.1.2.13), encoded by fda.
- Dihydroxyacetone phosphate <-> Glyceraldehyde 3-phosphate in the cytoplasm or cytosol. triose-phosphate isomerase (EC 5.3.1.1), encoded by tpiA.
- NAD+ + Phosphate + Glyceraldehyde 3-phosphate <-> H+ + NADH + 3-Phospho-D-glyceroyl phosphate in the cytoplasm or cytosol. glyceraldehyde-3-phosphate dehydrogenase (NAD) (EC 1.2.1.12), encoded by gapA.
- ADP + 3-Phospho-D-glyceroyl phosphate <-> ATP + 3-Phospho-D-glycerate in the cytoplasm or cytosol. phosphoglycerate kinase (EC 2.7.2.3), encoded by pgk.
- 3-Phospho-D-glycerate <-> D-Glycerate 2-phosphate in the cytoplasm or cytosol. phosphoglycerate mutase (EC 5.4.2.1), encoded by pgm.
- D-Glycerate 2-phosphate <-> H2O + Phosphoenolpyruvate in the cytoplasm or cytosol. enolase (EC 4.2.1.11), encoded by eno.
- H+ + ADP + Phosphoenolpyruvate -> Pyruvate + ATP in the cytoplasm or cytosol. pyruvate kinase (EC 2.7.1.40), encoded by pykA or pykF.
- NAD+ + Pyruvate + CoA -> NADH + CO2 + Acetyl-CoA in the cytoplasm or cytosol. pyruvate dehydrogenase (EC 1.2.1.51), encoded by aceF or PA3416 or PA3417 or lpd3 or aceE.
- H2O + Pyruvate + ATP -> 2 H+ + Phosphate + AMP + Phosphoenolpyruvate in the cytoplasm or cytosol. phosphoenolpyruvate synthase (EC 2.7.9.2), encoded by ppsA.
- H2O + D-Fructose 1,6-bisphosphate -> Phosphate + D-Fructose 6-phosphate in the cytoplasm or cytosol. fructose-bisphosphatase (EC 3.1.3.11), encoded by fbp.
- D-Glucose 6-phosphate <-> D-Fructose 6-phosphate in the cytoplasm or cytosol. glucose-6-phosphate isomerase (EC 5.3.1.9), encoded by pgi.
- ADPglucose -> H+ + ADP + glycogen in the cytoplasm or cytosol. glycogen synthase (ADPGlc) (EC 2.4.1.21), encoded by PA2165.
- Phosphate + glycogen -> D-Glucose 1-phosphate in the cytoplasm or cytosol. glycogen phosphorylase (EC 2.4.1.1), encoded by glgP.
- D-Glucose 1-phosphate <-> D-Glucose 6-phosphate in the cytoplasm or cytosol. phosphoglucomutase (EC 5.4.2.2), encoded by algC or pgm.
- D-Glucose 6-phosphate <-> beta-D-glucose 6-phosphate in the cytoplasm or cytosol. Glucose-6-phosphate isomerase (EC 5.3.1.9), encoded by pgi.
- beta-D-glucose 6-phosphate <-> beta-D-Fructose 6-phosphate in the cytoplasm or cytosol. Glucose-6-phosphate isomerase (EC 5.3.1.9), encoded by pgi.
- ATP + D-Glucose -> H+ + ADP + beta-D-glucose 6-phosphate in the cytoplasm or cytosol. Glucokinase (EC 2.7.1.2), encoded by glk.
- ATP + D-Glucose -> H+ + ADP + D-Glucose 6-phosphate in the cytoplasm or cytosol. hexokinase (D-glucose:ATP) (EC 2.7.1.2), encoded by glk.
- NAD+ + L-Malate <-> H+ + NADH + Oxaloacetate in the cytoplasm or cytosol. malate dehydrogenase (EC 1.1.1.37), encoded by PA1252.

Subsystem: Glycolysis/Gluconeogenesis